Methionine and cysteine metabolism in Arcobacter butzleri RM4018
Subsystem of AGORA 1.03 Arcobacter butzleri RM4018, a genome-scale metabolic model of Arcobacter butzleri RM4018. It holds 22 reactions and 20 genes.

- 5 Methyltetrahydropteroyltri L glutamate + S-Adenosyl-L-homocysteine + proton ⇌ S-Adenosyl-L-methionine + Tetrahydropteroyltri L glutamate in the cytosol. Methyltransferase, encoded by g.1095.peg.1766.
- S-Adenosyl-L-homocysteine + Water ⇌ Adenosine + L-homocysteine in the cytosol. Adenosylhomocysteinase, encoded by g.1095.peg.1013 or g.1095.peg.1442.
- O-Acetyl-L-homoserine + Reduced thioredoxin + thiosulfate(2-) ⇌ acetate + proton + L-homocysteine + Sulfite + Oxidized thioredoxin in the cytosol. O-Acetyl-L-homoserine acetate-lyase, encoded by 367737.4.peg.2109.
- O-Acetyl-L-serine + Reduced thioredoxin + thiosulfate(2-) ⇌ acetate + L-cysteine + proton + Sulfite + Oxidized thioredoxin in the cytosol. cysteine synthase (Thiosulfate), encoded by 367737.4.peg.2111 or 367737.4.peg.2236.
- L-cysteine + Water → Hydrogen sulfide + Ammonium + pyruvate in the cytosol. Cysteine Desulfhydrase (EC 4.4.1.1, 4.4.1.28, 4.4.1.8), encoded by g.1095.peg.998 or g.1095.peg.1394.
- O-Acetyl-L-homoserine + Hydrogen sulfide → acetate + proton + L-homocysteine in the cytosol. O-acetylhomoserine (thiol)-lyase (EC 2.5.1.49), encoded by 367737.4.peg.2109.
- 5-Methyltetrahydrofolate + L-homocysteine → proton + L-methionine + 5,6,7,8-Tetrahydrofolate in the cytosol. Methionine Synthase (EC 2.1.1.13), encoded by 367737.4.peg.117.
- ATP + Water + L-methionine → S-Adenosyl-L-methionine + hydrogenphosphate + Diphosphate in the cytosol. Methionine Adenosyltransferase (EC 2.5.1.6), encoded by g.1095.peg.1509.
- 5 Methyltetrahydropteroyltri L glutamate + L-homocysteine → L-methionine + Tetrahydropteroyltri L glutamate in the cytosol. 5 methyltetrahydropteroyltriglutamate homocysteine S methyltransferase, encoded by 367737.4.peg.1973.
- O-Acetyl-L-serine + Hydrogen sulfide → acetate + L-cysteine + proton in the cytosol. cysteine synthase (EC 2.5.1.47, 2.5.1.65), encoded by 367737.4.peg.2111 or 367737.4.peg.2236.
- O-Acetyl-L-homoserine + L-cysteine → acetate + L-cystathionine + proton in the cytosol. O-Acetyl-L-homoserine succinate-lyase (adding cysteine) (EC 2.5.1.48), encoded by 367737.4.peg.1697.
- L-cystathionine + Water → 2-Oxobutanoate + L-cysteine + Ammonium in the cytosol. Cystathionine G-Lyase (EC 4.4.1.1), encoded by g.1095.peg.998.
- Water + O-Succinyl-L-homoserine ⇌ 2-Oxobutanoate + proton + Ammonium + Succinate in the cytosol. O-succinylhomoserine lyase (elimination), reversible (EC 2.5.1.48, 4.2.99.9, 4.3.1), encoded by g.1095.peg.861.
- L-cysteine + O-Succinyl-L-homoserine ⇌ L-cystathionine + proton + Succinate in the cytosol. O-succinylhomoserine lyase reversible, encoded by 367737.4.peg.1697.
- L-cystathionine + Water → L-homocysteine + Ammonium + pyruvate in the cytosol. cystathionine b-lyase (EC 4.4.1.8), encoded by 367737.4.peg.309.
- Hydrogen sulfide + O-Succinyl-L-homoserine → proton + L-homocysteine + Succinate in the cytosol. O-succinylhomoserine lyase (H2S), irreversible (EC 2.5.1.-, 2.5.1.48), encoded by 367737.4.peg.1697.
- Acetyl-CoA + L-homoserine ⇌ O-Acetyl-L-homoserine + Coenzyme A in the cytosol. homoserine O-trans-acetylase (EC 2.3.1.31), encoded by 367737.4.peg.1354.
- 3-Mercaptolactate + Nicotinamide adenine dinucleotide ⇌ proton + 3-mercaptopyruvate + Nicotinamide adenine dinucleotide - reduced in the cytosol. 3-Mercaptolactate:NAD+ Oxidoreductase, encoded by g.1095.peg.1364.
- hydrogen cyanide + 3-mercaptopyruvate → proton + pyruvate + thiocyanate in the cytosol. 3-Mercaptopyruvate Sulfurtransferase (EC 2.8.1.2), encoded by g.1095.peg.1979.
- Phosphoadenosine phosphosulfate + Reduced thioredoxin → 2 proton + adenosine 3,5-bismonophosphate(4-) + Sulfite + Oxidized thioredoxin in the cytosol. RE3009C, encoded by g.1095.peg.1495 and g.1095.peg.1495.
- S-Ribosyl-L-homocysteine → 4,5-dihydroxy-2,3-pentanedione + L-homocysteine in the cytosol. S-ribosylhomocysteine cleavage enzyme (EC 4.4.1.21), encoded by g.1095.peg.61.
- Acetyl-CoA + L-serine → O-Acetyl-L-serine + Coenzyme A in the cytosol. Serine acetyltransferase (EC 2.3.1.30), encoded by 367737.4.peg.949.